One subsystem of annotated_iML1515_irreversible_V0_AlterDfv2 (MauxFear/MAFBA), a genome-scale metabolic model of Escherichia coli str. K-12 substr. MG1655: 15 reactions and 19 genes.

- 2 Undecaprenyl-diphospho-N-acetylmuramoyl-(N-acetylglucosamine)-L-ala-D-glu-meso-2,6-diaminopimeloyl-D-ala-D-ala [cytosol] -> 2 H+ [cytosol] + Two linked disacharide pentapeptide murein units (uncrosslinked, middle of chain) [periplasm] + 2 Undecaprenyl diphosphate [cytosol]. Murein polymerizing transglycosylase (EC 2.4.1.129), encoded by (murJ and ftsW and mtgA) or (mrcA and murJ and ftsW) or (pbpC and murJ and ftsW) or (mrcB and murJ and ftsW).
- Two linked disacharide pentapeptide murein units (uncrosslinked, middle of chain) [periplasm] + Undecaprenyl-diphospho-N-acetylmuramoyl-(N-acetylglucosamine)-L-ala-D-glu-meso-2,6-diaminopimeloyl-D-ala-D-ala [cytosol] -> H+ [cytosol] + Undecaprenyl diphosphate [cytosol] + Three linked disacharide pentapeptide murein units (uncrosslinked, middle of chain) [periplasm]. Murein polymerizing transglycosylase 2 (three linked units) (EC 2.4.1.129), encoded by (mrcB and murJ and ftsW) or (murJ and ftsW and mtgA) or (mrcA and murJ and ftsW) or (pbpC and murJ and ftsW).
- Three linked disacharide pentapeptide murein units (uncrosslinked, middle of chain) -> Three disacharide linked murein units (pentapeptide crosslinked tetrapeptide (A2pm->D-ala) tetrapeptide corsslinked tetrapeptide (A2pm->D-ala)) (middle of chain) + 2 D-Alanine in the periplasm. Murein crosslinking transpeptidase 1A:(A2pm->D-ala) (periplasm) (EC 3.4.16.4), encoded by (mrdA and ftsI and mrcA) or (mrdA and ftsI and mrcB).
- H2O + Three disacharide linked murein units (pentapeptide crosslinked tetrapeptide (A2pm->D-ala) tetrapeptide corsslinked tetrapeptide (A2pm->D-ala)) (middle of chain) -> D-Alanine + Three disacharide linked murein units (tetrapeptide crosslinked tetrapeptide (A2pm->D-ala) & tetrapeptide corsslinked tetrapeptide (A2pm->D-ala)) (middle of chain) in the periplasm. Murein D,D-carboxypeptidase (murein5px4px4p) (periplasm) (EC 3.4.16.4), encoded by dacA or dacB or dacC or dacD or yfeW or ampH.
- Two linked disacharide pentapeptide murein units (uncrosslinked, middle of chain) -> Two disacharide linked murein units, pentapeptide crosslinked tetrapeptide (A2pm->D-ala) (middle of chain) + D-Alanine in the periplasm. Murein crosslinking transpeptidase 1A:(A2pm->D-ala) (periplasm) (EC 3.4.16.4), encoded by (mrdA and ftsI and mrcA) or (mrdA and ftsI and mrcB).
- H2O + Two disacharide linked murein units, pentapeptide crosslinked tetrapeptide (A2pm->D-ala) (middle of chain) -> Two disacharide linked murein units, tetrapeptide corsslinked tetrapeptide (A2pm->D-ala) (middle of chain) + D-Alanine in the periplasm. Murein D,D-carboxypeptidase (murein5px4p) (periplasm) (EC 3.4.16.4), encoded by dacA or dacB or dacC or dacD or ampH or yfeW.
- H2O + Two disacharide linked murein units, pentapeptide crosslinked tetrapeptide (A2pm->D-ala) (middle of chain) -> Two disacharide linked murein units, tripeptide crosslinked tetrapeptide (A2pm->D-ala) (middle of chain) + D-Alanyl-D-alanine in the periplasm. Murein L,D-carboxypeptidase (murein5px4p) (periplasm) (EC 2.-.-.-), encoded by ldtD or ldtA or ldtC or ldtE or ldtB.
- Two linked disacharide pentapeptide murein units (uncrosslinked, middle of chain) -> D-Alanyl-D-alanine + Two disacharide linked murein units, pentapeptide corsslinked tripeptide (A2pm->A2pm) (middle of chain) in the periplasm. Murein crosslinking transpeptidase 1B:(A2pm->A2pm) (periplasm) (EC 2.-.-.-), encoded by ldtE or ldtD.
- H2O + Two disacharide linked murein units, pentapeptide corsslinked tripeptide (A2pm->A2pm) (middle of chain) -> D-Alanyl-D-alanine + Two disacharide linked murein units, tripeptide crosslinked tripeptide (A2pm->A2pm) (middle of chain) in the periplasm. Murein L,D-carboxypeptidase (murein5px3p) (periplasm) (EC 2.-.-.-), encoded by ldtD or ldtA or ldtC or ldtE or ldtB.
- Two linked disacharide pentapeptide murein units (uncrosslinked, middle of chain) + H2O -> Two linked disacharide pentapeptide and tetrapeptide murein units (uncrosslinked, middle of chain) + D-Alanine in the periplasm. Murein D,D-carboxypeptidase (murein5p5p) (periplasm) (EC 3.4.16.4), encoded by dacA or dacB or dacC or dacD or yfeW or ampH.
- H2O + Two linked disacharide pentapeptide and tetrapeptide murein units (uncrosslinked, middle of chain) -> Two linked disacharide tetrapeptide murein units (uncrosslinked, middle of chain) + D-Alanine in the periplasm. Murein D,D-carboxypeptidase (murein5p4p) (periplasm) (EC 3.4.16.4), encoded by dacA or dacB or dacC or dacD or yfeW or ampH.
- H2O + Two linked disacharide tetrapeptide murein units (uncrosslinked, middle of chain) -> D-Alanine + Two linked disacharide tetrapeptide and tripeptide murein units (uncrosslinked, middle of chain) in the periplasm. Murein L,D-carboxypeptidase (murein4p4p) (periplasm) (EC 2.-.-.-), encoded by ldtD or ldtA or ldtC or ldtE or ldtB.
- H2O + Two linked disacharide tetrapeptide and tripeptide murein units (uncrosslinked, middle of chain) -> Two linked disacharide tripeptide murein units (uncrosslinked, middle of chain) + D-Alanine in the periplasm. Murein L,D-carboxypeptidase (murein4p3p) (periplasm) (EC 2.-.-.-), encoded by ldtC or ldtB or ldtA or ldtE or ldtD.
- Two linked disacharide pentapeptide murein units (uncrosslinked, middle of chain) + H2O -> D-Alanyl-D-alanine + Two linked disacharide pentapeptide and tripeptide murein units (uncrosslinked, middle of chain) in the periplasm. Murein L,D-carboxypeptidase (murein5p5p) (periplasm) (EC 2.-.-.-), encoded by ldtC or ldtE or ldtB or ldtD or ldtA.
- H2O + Two linked disacharide pentapeptide and tripeptide murein units (uncrosslinked, middle of chain) -> D-Alanine + Two linked disacharide tetrapeptide and tripeptide murein units (uncrosslinked, middle of chain) in the periplasm. Murein D,D-carboxypeptidase (murein5p3p) (periplasm) (EC 3.4.16.4), encoded by dacA or dacB or dacC or dacD or yfeW or ampH.

Genes: dacA, dacB, dacC, dacD, ampH, yfeW, murJ, ftsW, mtgA, mrcA, pbpC, mrcB, mrdA, ftsI, ldtE, ldtD, ldtA, ldtC, ldtB

Subsystem: Murein Biosynthesis